One subsystem of EMBL GEMs Arcobacter faecis AF1078, a genome-scale metabolic model of Arcobacter faecis AF1078: 6 reactions and 1 gene.
The model file names no subsystems; reactions are grouped by the subsystem or pathway that their identifiers have in BiGG, VMH, KEGG or MetaCyc, so a group may be only a fragment of its pathway.

1. Benzoate 1,2-dioxygenase, EC 1.14.12.10
   H+ + NADH + O2 + Benzoate -> NAD+ + Cis-1,2-Dihydroxycyclohexa-3,5-diene-1-carboxylate  (cytosol)

2. 1,2-dihydrodihydroxybenzoate dehydrogenase, EC 1.3.1.25
   NAD+ + Cis-1,2-Dihydroxycyclohexa-3,5-diene-1-carboxylate -> CO2 + NADH + Catechol  (cytosol)

3. Catechol 1,2-dioxygenase;, EC 1.13.11.1
   O2 + Catechol -> 2 H+ + Cis,cis-Muconate  (cytosol)

4. Muconate cycloisomerase, EC 5.5.1.1
   H+ + Cis,cis-Muconate <-> Mucolactone  (cytosol)

5. Mucolactone isomerase, EC 5.3.3.4
   Mucolactone <-> 5-Oxo-4,5-dihydrofuran-2-acetate  (cytosol)

6. 3-oxoadipate enol-lactone hydrolase, EC 3.1.1.24
   H2O + 5-Oxo-4,5-dihydrofuran-2-acetate -> H+ + 3-Oxoadipate  (cytosol)
   Genes: WP_026806456.1

Subsystem: Aromatic Compounds Degradation, B Ketoadipate pathway